One subsystem of 679197.3 (emmamglass/ProbioticsAndWomensHealth), a genome-scale metabolic model of Segniliparus rugosus ATCC BAA-974: 3 reactions and 4 genes.
The model file names no subsystems; reactions are grouped by the subsystem or pathway that their identifiers have in BiGG, VMH, KEGG or MetaCyc, so a group may be only a fragment of its pathway.
Gene identifiers with a prefix, such as apv:Apar_0129, appear to be sequence matches in KEGG and can belong to other species.

1. Transketolase, Putative, EC 2.2.1.1
   D-fructose-6-phosphate + Glyceraldehyde3-phosphate ⇌ D-Xylulose5-phosphate + D-Erythrose4-phosphate  (cytosol)
   Genes: apv:Apar_0129 or srt:Srot_0467

2. Sedoheptulose 1,7-Bisphosphate D-Glyceraldehyde-3-Phosphate-Lyase, EC 4.1.2.-, 4.1.2.13
   Glycerone-phosphate + D-Erythrose4-phosphate ⇌ Sedoheptulose 1,7-bisphosphate  (cytosol)
   Genes: srt:Srot_1615

3. D-fructose-6-phosphate D-erythrose-4-phosphate-lyase (adding phosphate, acetyl-phosphate-forming), EC 4.1.2.22
   6-O-phosphonato-beta-D-fructofuranose + Phosphate → Acetylphosphate + H2O + D-Erythrose4-phosphate  (cytosol)
   Genes: srt:Srot_2370

Subsystem: Carbon fixation in photosynthetic organisms